Path2Models BMID000000142627: Phenylalanine, tyrosine and tryptophan biosynthesis
Organism: Psychromonas sp. CNPT3
31 reactions and 19 genes.
The model assigns no subsystems; reactions are grouped by the KEGG pathway of their KEGG reaction, so a group may be only a fragment of its pathway. Arrows are two-way because the pipeline did not curate directions.

- H2O + D-glyceraldehyde 3-phosphate + L-tryptophan zwitterion <=> L-serine + (1S,2R)-1-C-(indol-3-yl)glycerol 3-phosphate(2-) in the intracellular. L-serine hydro-lyase [adding 1-C-(indol-3-yl)glycerol 3-phosphate; L-tryptophan and glyceraldehyde-3-phosphate-forming] (EC 4.2.1.20), encoded by PCNPT3_03915 or PCNPT3_03920.
- indole + D-glyceraldehyde 3-phosphate <=> (1S,2R)-1-C-(indol-3-yl)glycerol 3-phosphate(2-) in the intracellular. (1S,2R)-1-C-(indol-3-yl)glycerol 3-phosphate D-glyceraldehyde-3-phosphate-lyase (EC 4.1.2.8, 4.2.1.20), encoded by PCNPT3_03915.
- H(+) + 1-(2-carboxylatophenylamino)-1-deoxy-D-ribulose 5-phosphate(3-) <=> CO(2) + H2O + (1S,2R)-1-C-(indol-3-yl)glycerol 3-phosphate(2-) in the intracellular. 1-(2-Carboxyphenylamino)-1-deoxy-D-ribulose-5-phosphate carboxy-lyase(cyclizing) (EC 4.1.1.48), encoded by PCNPT3_03925.
- H(+) + prephenate <=> CO(2) + H2O + keto-phenylpyruvate in the intracellular. prephenate hydro-lyase (decarboxylating; phenylpyruvate-forming) (EC 1.3.1.12, 4.2.1.51, 4.2.1.91), encoded by PCNPT3_02825.
- H(+) + L-arogenate(1-) <=> CO(2) + H2O + L-phenylalanine in the intracellular. L-arogenate hydro-lyase (decarboxylating; L-phenylalanine-forming) (EC 4.2.1.51, 4.2.1.91), encoded by PCNPT3_02825.
- prephenate + NAD(+) <=> NADH(2-) + CO(2) + 3-(4-hydroxyphenyl)pyruvate in the intracellular. Prephenate:NAD+ oxidoreductase(decarboxylating) (EC 1.3.1.12, 1.3.1.43, 1.3.1.52), encoded by PCNPT3_02445.
- 2-oxoglutarate + L-tyrosine zwitterion <=> 3-(4-hydroxyphenyl)pyruvate + L-glutamate in the intracellular. L-tyrosine:2-oxoglutarate aminotransferase (EC 2.6.1.1, 2.6.1.5, 2.6.1.57, 2.6.1.9), encoded by PCNPT3_03340 or PCNPT3_07385 or PCNPT3_05960.
- CO(2) + 3-(4-hydroxyphenyl)pyruvate + NADPH <=> NADP(+) + prephenate in the intracellular. Prephenate:NADP+ oxidoreductase(decarboxylating) (EC 1.3.1.13, 1.3.1.43), encoded by PCNPT3_02445.
- H(+) + NADPH + 3-Dehydroshikimate <=> NADP(+) + shikimate in the intracellular. Shikimate:NADP+ 3-oxidoreductase (EC 1.1.1.25, 1.1.1.282), encoded by PCNPT3_12865.
- H(+) + 3-phosphoshikimate + ADP <=> ATP + shikimate in the intracellular. ATP:shikimate 3-phosphotransferase (EC 2.7.1.71), encoded by PCNPT3_12705.
- 3-Dehydroshikimate + pyrroloquinoline quinol(3-) <=> pyrroloquinoline quinone + shikimate in the intracellular. Shikimate:pyrroloquinoline-quinone 3-oxidoreductase (EC 1.1.5.8, 1.1.99.25), encoded by PCNPT3_12865.
- H(+) + NADH(2-) + 3-Dehydroshikimate <=> shikimate + NAD(+) in the intracellular. shikimate:NAD+ 3-oxidoreductase (EC 1.1.1.-, 1.1.1.25, 1.1.1.282), encoded by PCNPT3_12865.
- H2O + NAD(+) + L-phenylalanine <=> H(+) + NADH(2-) + NH4(+) + keto-phenylpyruvate in the intracellular. L-phenylalanine:NAD+ oxidoreductase (deaminating) (EC 1.4.1.20, 1.4.1.9), encoded by PCNPT3_03340 or PCNPT3_05960 or PCNPT3_07385.
- H(+) + anthranilate + H2O + pyruvate <=> NH4(+) + chorismate(2-) in the intracellular. chorismate pyruvate-lyase (amino-accepting; anthranilate-forming) (EC 4.1.3.27), encoded by PCNPT3_03935 or PCNPT3_03940.
- chorismate(2-) + phosphate <=> 5-O-(1-carboxylatovinyl)-3-phosphonatoshikimate in the intracellular. 5-O-(1-Carboxyvinyl)-3-phosphoshikimate phosphate-lyase (chorismate-forming) (EC 4.2.3.5), encoded by PCNPT3_08980.
- 3-phosphoshikimate + phosphoenolpyruvate <=> 5-O-(1-carboxylatovinyl)-3-phosphonatoshikimate + phosphate in the intracellular. Phosphoenolpyruvate:3-phosphoshikimate 5-O-(1-carboxyvinyl)-transferase (EC 2.5.1.19), encoded by PCNPT3_03345.
- H(+) + anthranilate + pyruvate + L-glutamate <=> chorismate(2-) + L-glutamine zwitterion in the intracellular. Chorismate pyruvate-lyase (amino-accepting) (EC 4.1.3.27), encoded by PCNPT3_03935 or PCNPT3_03940.
- chorismate(2-) <=> prephenate in the intracellular. Chorismate pyruvatemutase (EC 5.4.99.5), encoded by PCNPT3_02445.
- oxaloacetate + L-arogenate(1-) <=> L-aspartate(1-) + prephenate in the intracellular. L-arogenate:2-oxoglutarate aminotransferase (EC 2.6.1.57, 2.6.1.78), encoded by PCNPT3_05960.
- 2-oxoglutarate + L-arogenate(1-) <=> prephenate + L-glutamate in the intracellular. L-arogenate:2-oxoglutarate aminotransferase (EC 2.6.1.79), encoded by PCNPT3_05960.
- 2-oxoglutarate + L-phenylalanine <=> keto-phenylpyruvate + L-glutamate in the intracellular. L-Phenylalanine:2-oxoglutarate aminotransferase (EC 2.6.1.1, 2.6.1.24, 2.6.1.42, 2.6.1.5, 2.6.1.57, 2.6.1.58, 2.6.1.60, 2.6.1.7, 2.6.1.9), encoded by PCNPT3_05960 or PCNPT3_03340 or PCNPT3_07385.
- H2O + dioxygen + L-phenylalanine <=> NH4(+) + keto-phenylpyruvate + hydrogen peroxide in the intracellular. L-Phenylalanine:oxygen oxidoreductase (deaminating) (EC 1.4.3.2), encoded by PCNPT3_03340 or PCNPT3_05960 or PCNPT3_07385.
- H(+) + H2O + dioxygen + L-tyrosine zwitterion <=> H(+) + NH4(+) + 3-(4-hydroxyphenyl)pyruvate + hydrogen peroxide in the intracellular. L-Tyrosine:oxygen oxidoreductase (deaminating) (EC 1.4.3.2), encoded by PCNPT3_03340 or PCNPT3_05960 or PCNPT3_07385.
- pyruvate + L-tyrosine zwitterion <=> 3-(4-hydroxyphenyl)pyruvate + L-alanine zwitterion in the intracellular. L-tyrosine:pyruvate aminotransferase (EC 2.6.1.58), encoded by PCNPT3_03340 or PCNPT3_05960 or PCNPT3_07385.
- pyruvate + L-phenylalanine <=> keto-phenylpyruvate + L-alanine zwitterion in the intracellular. L-phenylalanine:pyruvate aminotransferase (EC 2.6.1.58), encoded by PCNPT3_03340 or PCNPT3_05960 or PCNPT3_07385.
- H2O + L-tryptophan zwitterion <=> indole + L-serine in the intracellular. L-serine hydro-lyase (adding indole; L-tryptophan-forming) (EC 4.2.1.122, 4.2.1.20), encoded by PCNPT3_03920 or PCNPT3_03915.
- H2O + D-erythrose 4-phosphate(2-) + phosphoenolpyruvate <=> 7-phospho-2-dehydro-3-deoxy-D-arabino-heptonate + phosphate in the intracellular. Phosphoenolpyruvate:D-erythrose-4-phosphate C-(1-carboxyvinyl)transferase (phosphate hydrolysing, 2-carboxy-2-oxoethyl-forming) (EC 2.5.1.54, 4.1.2.15), encoded by PCNPT3_02440 or PCNPT3_08160.
- (-)-3-dehydroquinate + phosphate <=> 7-phospho-2-dehydro-3-deoxy-D-arabino-heptonate in the intracellular. 2-Dehydro-3-deoxy-D-arabino-heptonate 7-phosphate phosphate-lyase (cyclyzing) (EC 4.2.3.4, 4.6.1.3), encoded by PCNPT3_12700.
- anthranilate + 5-phosphoribosyl diphosphate <=> diphosphate(3-) + N-(5-phosphonato-beta-D-ribosyl)anthranilate in the intracellular. N-(5-Phospho-D-ribosyl)anthranilate:pyrophosphate phosphoribosyl-transferase (EC 2.4.2.18), encoded by PCNPT3_03930.
- N-(5-phosphonato-beta-D-ribosyl)anthranilate <=> 1-(2-carboxylatophenylamino)-1-deoxy-D-ribulose 5-phosphate(3-) in the intracellular. N-(5-Phospho-beta-D-ribosyl)anthranilate ketol-isomerase (EC 5.3.1.24), encoded by PCNPT3_03925.
- H2O + 3-Dehydroshikimate <=> (-)-3-dehydroquinate in the intracellular. 3-Dehydroquinate hydro-lyase (EC 4.2.1.10), encoded by PCNPT3_01865.